One subsystem of AGORA2 Enterobacter nov ERR2221289, a genome-scale metabolic model of Enterobacter nov ERR2221289, version 2.01: 26 reactions and 46 genes.

1. aldehyde dehydrogenase (aminoacetaldehyde, nad[c]), EC 1.2.1.3
   Aminoacetaldehyde + H2O + NAD+ <-> Glycine + 2 H+ + NADH  (cytosol)
   Genes: ERR2221289.contigs.RAST.CDS.1537
   MetaNetX MNXR27865

2. acetoin dehydrogenase, EC 1.1.1.5
   (R)-Acetoin + NAD+ -> Diacetyl + H+ + NADH  (cytosol)
   Genes: ERR2221289.contigs.RAST.CDS.4507
   MetaNetX MNXR15024

3. 2-Oxogluterate synthase, EC 1.2.4.2, 1.8.1.4, 2.3.1.61
   CO2 + NADH + Succinyl-CoA -> 2-Oxoglutarate + CoA + NAD+  (cytosol)
   Genes: ERR2221289.contigs.RAST.CDS.2873 or ERR2221289.contigs.RAST.CDS.2874
   MetaNetX MNXR595

4. alcohol dehydrogenase (glycerol), EC 1.1.1.1
   D-Glyceraldehyde + H+ + NADH <-> Glycerol + NAD+  (cytosol)
   Genes: ERR2221289.contigs.RAST.CDS.5820 or ERR2221289.contigs.RAST.CDS.2667 or ERR2221289.contigs.RAST.CDS.5037 or ERR2221289.contigs.RAST.CDS.1845 or ERR2221289.contigs.RAST.CDS.4759 or ERR2221289.contigs.RAST.CDS.1302 or ERR2221289.contigs.RAST.CDS.5098 or ERR2221289.contigs.RAST.CDS.1377
   MetaNetX MNXR68334

5. Lactaldehyde Dehydrogenase, EC 1.2.1.22
   H2O + (S)-lactaldehyde + NAD+ -> 2 H+ + L-lactate + NADH  (cytosol)
   Genes: ERR2221289.contigs.RAST.CDS.884 or ERR2221289.contigs.RAST.CDS.6171
   Rhea 14280; KEGG R01446; MetaNetX MNXR101018

6. L-Lactate dehydrogenase, irreversible
   2 Ferricytochrome c + L-lactate -> 2 Ferrocytochrome C + 2 H+ + Pyruvate  (cytosol)
   Genes: ERR2221289.contigs.RAST.CDS.4763 or ERR2221289.contigs.RAST.CDS.1697

7. D-Lactate Dehydrogenase, EC 1.1.1.28
   D-lactate + NAD+ <-> H+ + NADH + Pyruvate  (cytosol)
   Genes: ERR2221289.contigs.RAST.CDS.4037 or ERR2221289.contigs.RAST.CDS.6251
   Rhea 16372; KEGG R00704; MetaNetX MNXR101037

8. pyruvate formate lyase, EC 2.3.1.54
   CoA + Pyruvate -> Acetyl-CoA + Formate  (cytosol)
   Genes: (ERR2221289.contigs.RAST.CDS.1195 or ERR2221289.contigs.RAST.CDS.4492 or ERR2221289.contigs.RAST.CDS.2097 or ERR2221289.contigs.RAST.CDS.376 or ERR2221289.contigs.RAST.CDS.764) or (ERR2221289.contigs.RAST.CDS.375 or ERR2221289.contigs.RAST.CDS.763 or ERR2221289.contigs.RAST.CDS.1194 or ERR2221289.contigs.RAST.CDS.2098)
   MetaNetX MNXR4175

9. acetaldehyde dehydrogenase (acetylating), EC 1.2.1.10
   Acetaldehyde + CoA + NAD+ <-> Acetyl-CoA + H+ + NADH  (cytosol)
   Genes: ERR2221289.contigs.RAST.CDS.4372 or ERR2221289.contigs.RAST.CDS.1845 or ERR2221289.contigs.RAST.CDS.5037 or ERR2221289.contigs.RAST.CDS.2094
   MetaNetX MNXR353

10. Acetyl-CoA:carbon-dioxide ligase (ADP-forming), EC 6.4.1.2
   Acetyl-CoA + Carboxybiotin-carboxyl-carrier protein -> Holocarboxylase (biotin covalent bound to Lys residue of apoC) + Malonyl-CoA  (cytosol)
   Genes: ERR2221289.contigs.RAST.CDS.4288 and ERR2221289.contigs.RAST.CDS.3770
   MetaNetX MNXR48676

11. Pyruvate-flavodoxin oxidoreductase (EC 1.2.7.-), EC 1.2.7.1
   Acetyl-CoA + CO2 + Reduced ferredoxin <-> CoA + Oxidized ferredoxin + H+ + Pyruvate  (cytosol)
   Genes: ERR2221289.contigs.RAST.CDS.6261 or ERR2221289.contigs.RAST.CDS.5720
   MetaNetX MNXR84837

12. pyruvate oxidase, EC 1.2.2.2
   H2O + Pyruvate + Ubiquinone-8 -> Acetate + CO2 + Ubiquinol-8  (cytosol)
   Genes: ERR2221289.contigs.RAST.CDS.727
   MetaNetX MNXR55841

13. acetate kinase, EC 2.7.2.1
   Acetate + ATP <-> Acetyl phosphate + ADP  (cytosol)
   Genes: ERR2221289.contigs.RAST.CDS.4260
   MetaNetX MNXR390

14. acylphosphatase (2), EC 3.6.1.7
   Acetyl phosphate + H2O -> Acetate + H+ + phosphate  (cytosol)
   Genes: ERR2221289.contigs.RAST.CDS.3014
   MetaNetX MNXR461

15. phosphotransacetylase, EC 2.3.1.8
   Acetyl-CoA + phosphate <-> Acetyl phosphate + CoA  (cytosol)
   Genes: ERR2221289.contigs.RAST.CDS.4261
   MetaNetX MNXR4502

16. pyruvate decarboxylase, EC 4.1.1.1
   H+ + Pyruvate -> Acetaldehyde + CO2  (cytosol)
   Genes: ERR2221289.contigs.RAST.CDS.4324
   MetaNetX MNXR4550

17. L-Lactate dehydrogenase (ubiquinone), EC 1.1.2.3
   L-lactate + Ubiquinone-8 -> Pyruvate + Ubiquinol-8  (cytosol)
   Genes: ERR2221289.contigs.RAST.CDS.1697 or ERR2221289.contigs.RAST.CDS.4763
   MetaNetX MNXR55668

18. L-Lactate dehydrogenase (menaquinone), EC 1.1.2.3
   L-lactate + Menaquinone 8 -> Menaquinol 8 + Pyruvate  (cytosol)
   Genes: ERR2221289.contigs.RAST.CDS.1697 or ERR2221289.contigs.RAST.CDS.4763
   MetaNetX MNXR69304

19. Malic Enzyme (NADP), EC 1.1.1.40
   L-malate + NADP+ -> CO2 + NADPH + Pyruvate  (cytosol)
   Genes: ERR2221289.contigs.RAST.CDS.4380
   Rhea 18256; KEGG R00216; MetaNetX MNXR101443

20. phosphoenolpyruvate carboxylase, reversible, EC 4.1.1.31
   H+ + Oxaloacetate + phosphate <-> CO2 + H2O + Phosphoenolpyruvate  (cytosol)
   Genes: ERR2221289.contigs.RAST.CDS.2712
   MetaNetX MNXR4381

21. Dihydroxyacetone phosphotransferase, EC 2.7.1.121
   glycerone + Phosphoenolpyruvate -> Dihydroxyacetone phosphate + Pyruvate  (cytosol)
   Genes: ERR2221289.contigs.RAST.CDS.5531 or ERR2221289.contigs.RAST.CDS.5531 or ERR2221289.contigs.RAST.CDS.5531 or ERR2221289.contigs.RAST.CDS.5530 or ERR2221289.contigs.RAST.CDS.5531 or ERR2221289.contigs.RAST.CDS.5529
   MetaNetX MNXR1539

22. Methylglyoxal Synthase, EC 4.2.3.3
   Dihydroxyacetone phosphate -> methylglyoxal + phosphate  (cytosol)
   Genes: ERR2221289.contigs.RAST.CDS.389
   Rhea 17940; KEGG R01016; MetaNetX MNXR101551

23. Lactoylglutathione Lyase, EC 4.4.1.5
   Reduced glutathione + methylglyoxal -> (R)-S-lactoylglutathionate(1-)  (cytosol)
   Genes: ERR2221289.contigs.RAST.CDS.4565
   Rhea 19072; KEGG R02530; MetaNetX MNXR100355

24. Hydroxyacylglutathione Hydrolase, EC 3.1.2.6
   H2O + (R)-S-lactoylglutathionate(1-) -> Reduced glutathione + H+ + D-lactate  (cytosol)
   Genes: ERR2221289.contigs.RAST.CDS.5468
   Rhea 25248; KEGG R01736; MetaNetX MNXR100353

25. D-Lactate dehydrogenase irreversible, EC 1.1.2.4, 1.1.2.5
   2 Ferricytochrome c + D-lactate -> 2 Ferrocytochrome C + 2 H+ + Pyruvate  (cytosol)
   Genes: ERR2221289.contigs.RAST.CDS.6251 or ERR2221289.contigs.RAST.CDS.4037
   MetaNetX MNXR68632

26. D-lactate dehydrogenase, EC 1.1.2.4
   D-lactate + Ubiquinone-8 -> Pyruvate + Ubiquinol-8  (cytosol)
   Genes: ERR2221289.contigs.RAST.CDS.4037 or ERR2221289.contigs.RAST.CDS.6251
   MetaNetX MNXR69308

Subsystem: Pyruvate metabolism